A KEGG organism pathway
Organism: Niabella soli (Prokaryotes > Bacteria > Bacteroidota > Niabella) (part 2 of 2)
Genes are placed on KEGG's reference pathway by orthology. The organism may not use every step.

Further reactions:
  Oxaloacetate <=> Phosphoenolpyruvate. ATP + Oxaloacetate <=> ADP + Phosphoenolpyruvate + CO2 (R00341, EC 4.1.1.49). Catalysed by phosphoenolpyruvate carboxykinase (ATP): NIASO_07845.
  Pyruvate <=> Phosphoenolpyruvate. ATP + Pyruvate <=> ADP + Phosphoenolpyruvate (R00200, EC 2.7.1.40). Catalysed by pyruvate kinase: NIASO_05320.
  Pyruvate <=> Acetyl-CoA. Pyruvate + CoA + NAD+ <=> Acetyl-CoA + CO2 + NADH + H+ (R00209, EC 1.2.1.104). Catalysed by pyruvate dehydrogenase E1 component subunit alpha: NIASO_04720; pyruvate dehydrogenase E1 component subunit beta: NIASO_04495; dihydrolipoyl dehydrogenase: NIASO_08945; pyruvate dehydrogenase E2 component (dihydrolipoyllysine-residue acetyltransferase): NIASO_08660.
  Pyruvate <=> Acetyl-CoA. 2 Reduced ferredoxin + Acetyl-CoA + CO2 + 2 H+ <=> 2 Oxidized ferredoxin + Pyruvate + CoA (R01196, EC 1.2.7.11). Catalysed by 2-oxoglutarate/2-oxoacid ferredoxin oxidoreductase subunit alpha: NIASO_17630; 2-oxoglutarate/2-oxoacid ferredoxin oxidoreductase subunit beta: NIASO_17215.
  4-Coumarate <=> 4-Hydroxystyrene. 4-Coumarate <=> 4-Hydroxystyrene + CO2 (R02952, EC 4.1.1.102). Catalysed by flavin prenyltransferase: NIASO_02220.
  Sinapyl alcohol <=> Syringyl lignin (R03919, EC 1.11.1.21). Catalysed by catalase-peroxidase: NIASO_17395.
  L-Tyrosine <=> 3-(4-Hydroxyphenyl)pyruvate. L-Tyrosine + 2-Oxoglutarate <=> 3-(4-Hydroxyphenyl)pyruvate + L-Glutamate (R00734, EC 2.6.1.1, 2.6.1.9). Catalysed by aspartate aminotransferase: NIASO_06980, NIASO_09580; histidinol-phosphate aminotransferase: NIASO_06285.
  Coniferyl alcohol <=> Guaiacyl lignin (R02596, EC 1.11.1.21). Catalysed by catalase-peroxidase: NIASO_17395.
  4-Coumaryl alcohol <=> p-Hydroxyphenyl lignin (R04007, EC 1.11.1.21). Catalysed by catalase-peroxidase: NIASO_17395.
  Dimethylallyl diphosphate <=> tRNA containing 6-isopentenyladenosine. Dimethylallyl diphosphate + tRNA adenine <=> Diphosphate + tRNA containing 6-isopentenyladenosine (R01122, EC 2.5.1.75). Catalysed by tRNA dimethylallyltransferase: NIASO_12945.
  Dimethylallyl diphosphate <=> 1-Hydroxy-2-methyl-2-butenyl 4-diphosphate. Dimethylallyl diphosphate + 2 Oxidized ferredoxin + H2O <=> 1-Hydroxy-2-methyl-2-butenyl 4-diphosphate + 2 Reduced ferredoxin + 2 H+ (R08210, EC 1.17.7.4). Catalysed by 4-hydroxy-3-methylbut-2-en-1-yl diphosphate reductase: NIASO_08720.
  Chorismate <=> 3-[(1-Carboxyvinyl)oxy]benzoate. Chorismate <=> 3-[(1-Carboxyvinyl)oxy]benzoate + H2O (R10666, EC 4.2.1.151). Catalysed by chorismate dehydratase: NIASO_05240.
  3-[(1-Carboxyvinyl)oxy]benzoate <=> 6-Amino-6-deoxyfutalosine. S-Adenosyl-L-methionine + 3-[(1-Carboxyvinyl)oxy]benzoate + H2O <=> 6-Amino-6-deoxyfutalosine + L-Methionine + HCO3- (R10667, EC 2.5.1.120). Catalysed by aminodeoxyfutalosine synthase: NIASO_00465.
  Dehypoxanthine futalosine <=> Cyclic dehypoxanthine futalosine. Dehypoxanthine futalosine + S-Adenosyl-L-methionine <=> Cyclic dehypoxanthine futalosine + 5'-Deoxyadenosine + L-Methionine (R08588, EC 1.21.98.1). Catalysed by cyclic dehypoxanthinyl futalosine synthase: NIASO_16750.
  Cyclic dehypoxanthine futalosine <=> 1,4-Dihydroxy-6-naphthoate. Cyclic dehypoxanthine futalosine <=> 1,4-Dihydroxy-6-naphthoate + Glycerone (R08589, EC 4.1.99.29). Catalysed by 5,8-dihydroxy-2-naphthoate synthase: NIASO_19255.
  6-Amino-6-deoxyfutalosine <=> Futalosine. 6-Amino-6-deoxyfutalosine + H2O <=> Futalosine + Ammonia (R10695, EC 3.5.4.40). Catalysed by aminodeoxyfutalosine deaminase: NIASO_18095.
  Futalosine <=> Dehypoxanthine futalosine. Futalosine + H2O <=> Dehypoxanthine futalosine + Hypoxanthine (R08587, EC 3.2.2.26). Catalysed by futalosine hydrolase: NIASO_19250.
  2-Oxoglutarate <=> Succinyl-CoA. 2 Reduced ferredoxin + Succinyl-CoA + CO2 + 2 H+ <=> 2 Oxidized ferredoxin + 2-Oxoglutarate + CoA (R01197, EC 1.2.7.11, 1.2.7.3). Catalysed by 2-oxoglutarate/2-oxoacid ferredoxin oxidoreductase subunit alpha: NIASO_17630; 2-oxoglutarate/2-oxoacid ferredoxin oxidoreductase subunit beta: NIASO_17215.
  2-Oxoglutarate <=> Succinyl-CoA. 2-Oxoglutarate + CoA + NAD+ <=> Succinyl-CoA + CO2 + NADH + H+ (R08549, EC 1.2.1.105). Catalysed by 2-oxoglutarate dehydrogenase E1 component: NIASO_00330; dihydrolipoyl dehydrogenase: NIASO_08945; 2-oxoglutarate dehydrogenase E2 component (dihydrolipoamide succinyltransferase): NIASO_00345, NIASO_03875.
  L-Glutamate <=> 2-Oxoglutarate. 2 L-Glutamate + NADP+ <=> L-Glutamine + 2-Oxoglutarate + NADPH + H+ (R00114, EC 1.4.1.13). Catalysed by glutamate synthase (NADPH) large chain: NIASO_18895; glutamate synthase (NADPH) small chain: gltD (NIASO_18890).
  N-Acetyl-L-glutamate <=> N-Acetyl-L-glutamate 5-phosphate. ATP + N-Acetyl-L-glutamate <=> ADP + N-Acetyl-L-glutamate 5-phosphate (R02649, EC 2.7.2.8). Catalysed by acetylglutamate kinase: NIASO_17590.
  Uroporphyrinogen I <=> Coproporphyrinogen I. Uroporphyrinogen I <=> Coproporphyrinogen I + 4 CO2 (R04972, EC 4.1.1.37). Catalysed by uroporphyrinogen decarboxylase: hemE.
  Protoporphyrin <=> Magnesium protoporphyrin. ATP + Protoporphyrin + Magnesium cation + H2O <=> ADP + Orthophosphate + Magnesium protoporphyrin + 2 H+ (R03877, EC 6.6.1.1). Catalysed by magnesium chelatase subunit I: NIASO_06360.
  Heme <=> Heme O. Heme + H2O + trans,trans-Farnesyl diphosphate <=> Heme O + Diphosphate (R07411, EC 2.5.1.141). Catalysed by heme o synthase: NIASO_14285.
  Heme O <=> Heme A. Heme O + H2O + 2 Acceptor <=> Heme A + 2 Reduced acceptor (R07412, EC 1.17.99.9). Catalysed by heme a synthase: NIASO_13440.
  3-Phospho-D-glycerate <=> 3-Phospho-D-glyceroyl phosphate. ATP + 3-Phospho-D-glycerate <=> ADP + 3-Phospho-D-glyceroyl phosphate (R01512, EC 2.7.2.3). Catalysed by phosphoglycerate kinase: NIASO_10335.
  3-Phospho-D-glycerate <=> 3-Phosphonooxypyruvate. 3-Phospho-D-glycerate + NAD+ <=> 3-Phosphonooxypyruvate + NADH + H+ (R01513, EC 1.1.1.95). Catalysed by D-3-phosphoglycerate dehydrogenase / 2-oxoglutarate reductase: NIASO_04100, NIASO_05325, NIASO_10205, NIASO_14105.
  L-Serine <=> Pyruvate. L-Serine <=> Pyruvate + Ammonia (R00220, EC 4.3.1.17, 4.3.1.19). Catalysed by L-serine dehydratase: NIASO_18395; threonine dehydratase: NIASO_19410.
  O-Phospho-L-serine <=> 3-Phosphonooxypyruvate. O-Phospho-L-serine + 2-Oxoglutarate <=> 3-Phosphonooxypyruvate + L-Glutamate (R04173, EC 2.6.1.52). Catalysed by phosphoserine aminotransferase: NIASO_07260.
  L-Serine <=> L-Cysteine. L-Serine + Hydrogen sulfide <=> L-Cysteine + H2O (R00891, EC 4.2.1.22). Catalysed by cystathionine beta-synthase: NIASO_00300.
  L-Serine <=> L-Cystathionine. L-Serine + L-Homocysteine <=> L-Cystathionine + H2O (R01290, EC 4.2.1.22). Catalysed by cystathionine beta-synthase: NIASO_00300.
  L-Cystathionine <=> L-Cysteine. L-Cystathionine + H2O <=> L-Cysteine + Ammonia + 2-Oxobutanoate (R01001, EC 4.4.1.1). Catalysed by cystathionine gamma-lyase: NIASO_17005.
  L-Homocysteine <=> L-Methionine. 5-Methyltetrahydrofolate + L-Homocysteine <=> Tetrahydrofolate + L-Methionine (R00946, EC 2.1.1.13). Catalysed by 5-methyltetrahydrofolate--homocysteine methyltransferase: NIASO_12735, NIASO_12745.
  2-(2'-Methylthio)ethylmalic acid <=> 3-(2'-Methylthio)ethylmalic acid (R08620, EC 4.2.1.170). Catalysed by 3-isopropylmalate/(R)-2-methylmalate dehydratase large subunit: NIASO_00675.
  2-Oxo-5-methylthiopentanoic acid <=> Homomethionine. 2-Oxo-5-methylthiopentanoic acid + L-Amino acid <=> Homomethionine + 2-Oxo acid (R08622, EC 2.6.1.-). Catalysed by branched-chain amino acid aminotransferase: NIASO_09465, NIASO_17765, NIASO_19260.
  L-Homocysteine <=> L-Methionine. 5-Methyltetrahydropteroyltri-L-glutamate + L-Homocysteine <=> Tetrahydropteroyltri-L-glutamate + L-Methionine (R04405, EC 2.1.1.14). Catalysed by 5-methyltetrahydropteroyltriglutamate--homocysteine methyltransferase: NIASO_16175.
  D-Glycerate <=> 2-Phospho-D-glycerate. D-Glycerate + ATP <=> 2-Phospho-D-glycerate + ADP (R08572, EC 2.7.1.165). Catalysed by glycerate 2-kinase: NIASO_17270.
  2-Phospho-D-glycerate <=> Phosphoenolpyruvate. 2-Phospho-D-glycerate <=> Phosphoenolpyruvate + H2O (R00658, EC 4.2.1.11). Catalysed by enolase 1/2/3: eno (NIASO_11525).
  2-Phospho-D-glycerate <=> 3-Phospho-D-glycerate (R01518, EC 5.4.2.12). Catalysed by 2,3-bisphosphoglycerate-independent phosphoglycerate mutase: NIASO_19355.
  Ammonia <=> L-Glutamine. L-Glutamine + H2O <=> L-Glutamate + Ammonia (R00256, EC 3.5.1.2, 6.3.5.5). Catalysed by carbamoyl-phosphate synthase large subunit: NIASO_14470; carbamoyl-phosphate synthase small subunit: NIASO_05390; phosphoribosylformylglycinamidine synthase subunit PurQ / glutaminase: NIASO_11345.
  L-Proline <=> (S)-1-Pyrroline-5-carboxylate. L-Proline + NAD+ <=> (S)-1-Pyrroline-5-carboxylate + NADH + H+ (R01248, EC 1.5.1.2). Catalysed by pyrroline-5-carboxylate reductase: NIASO_00115.
  L-Proline <=> (S)-1-Pyrroline-5-carboxylate. L-Proline + NADP+ <=> (S)-1-Pyrroline-5-carboxylate + NADPH + H+ (R01251, EC 1.5.1.2). Catalysed by pyrroline-5-carboxylate reductase: NIASO_00115.
  L-Proline <=> (S)-1-Pyrroline-5-carboxylate. L-Proline + Quinone <=> (S)-1-Pyrroline-5-carboxylate + Hydroquinone (R01253, EC 1.5.5.2). Catalysed by proline dehydrogenase: NIASO_02595.
  ATP + Glycerol <=> ADP + sn-Glycerol 3-phosphate (R00847, EC 2.7.1.30). Catalysed by glycerol kinase: NIASO_15330, NIASO_20140.
  Links D-Glyceraldehyde and D-Glycerate. D-Glyceraldehyde + NAD+ + H2O <=> D-Glycerate + NADH + H+ (R01752, EC 1.2.1.3). Catalysed by aldehyde dehydrogenase (NAD+): NIASO_18300.
  CDP-diacylglycerol <=> Phosphatidylserine. CDP-diacylglycerol + L-Serine <=> CMP + Phosphatidylserine (R01800, EC 2.7.8.8). Catalysed by CDP-diacylglycerol---serine O-phosphatidyltransferase: NIASO_03095.
  Phosphatidylserine <=> Phosphatidylethanolamine. Phosphatidylserine <=> Phosphatidylethanolamine + CO2 (R02055, EC 4.1.1.65). Catalysed by phosphatidylserine decarboxylase: NIASO_12525.
  Phosphatidate <=> CDP-diacylglycerol. CTP + Phosphatidate <=> Diphosphate + CDP-diacylglycerol (R01799, EC 2.7.7.41). Catalysed by phosphatidate cytidylyltransferase: NIASO_12980.
  Phosphatidate <=> 1-Acyl-sn-glycerol 3-phosphate. Phosphatidate + CoA <=> 1-Acyl-sn-glycerol 3-phosphate + Acyl-CoA (R02241, EC 2.3.1.51). Catalysed by 1-acyl-sn-glycerol-3-phosphate acyltransferase: NIASO_00905, NIASO_19080.
  Phosphatidylcholine <=> 1,2-Diacyl-sn-glycerol. Phosphatidylcholine + H2O <=> 1,2-Diacyl-sn-glycerol + Choline phosphate (R01312, EC 3.1.4.3). Catalysed by phospholipase C: NIASO_04795.
  1,2-Diacyl-sn-glycerol <=> Phosphatidate. ATP + 1,2-Diacyl-sn-glycerol <=> ADP + Phosphatidate (R02240, EC 2.7.1.107). Catalysed by diacylglycerol kinase (ATP): NIASO_10325; diacylglycerol kinase (ATP): NIASO_13745.
  Phosphatidylethanolamine <=> 1,2-Diacyl-sn-glycerol. Phosphatidylethanolamine + H2O <=> 1,2-Diacyl-sn-glycerol + Ethanolamine phosphate (R02052, EC 3.1.4.3). Catalysed by phospholipase C: NIASO_04795.
  ADP <=> ATP. ATP + NDP <=> ADP + Nucleoside triphosphate (R00331, EC 2.7.4.6). Catalysed by nucleoside-diphosphate kinase: NIASO_04635.
  L-Ornithine <=> L-Glutamate 5-semialdehyde. L-Ornithine + 2-Oxoglutarate <=> L-Glutamate 5-semialdehyde + L-Glutamate (R00667, EC 2.6.1.13). Catalysed by ornithine--oxo-acid transaminase: NIASO_05470.
  N-Acetyl-L-glutamate 5-semialdehyde <=> N-Acetyl-L-glutamate 5-phosphate. N-Acetyl-L-glutamate 5-semialdehyde + Orthophosphate + NADP+ <=> N-Acetyl-L-glutamate 5-phosphate + NADPH + H+ (R03443, EC 1.2.1.38). Catalysed by N-acetyl-gamma-glutamyl-phosphate reductase: NIASO_11075.
  sn-Glycerol 3-phosphate <=> Glycerone phosphate. sn-Glycerol 3-phosphate + NAD+ <=> Glycerone phosphate + NADH + H+ (R00842, EC 1.1.1.94). Catalysed by glycerol-3-phosphate dehydrogenase (NAD(P)+): NIASO_19315.
  sn-Glycerol 3-phosphate <=> Glycerone phosphate. sn-Glycerol 3-phosphate + NADP+ <=> Glycerone phosphate + NADPH + H+ (R00844, EC 1.1.1.94). Catalysed by glycerol-3-phosphate dehydrogenase (NAD(P)+): NIASO_19315.
  sn-Glycerol 3-phosphate <=> Glycerone phosphate. sn-Glycerol 3-phosphate + FAD <=> Glycerone phosphate + FADH2 (R00848, EC 1.1.5.3). Catalysed by glycerol-3-phosphate dehydrogenase: NIASO_15375.
  sn-Glycerol 3-phosphate <=> 1-Acyl-sn-glycerol 3-phosphate. Acyl phosphate + sn-Glycerol 3-phosphate <=> 1-Acyl-sn-glycerol 3-phosphate + Orthophosphate (R12241, EC 2.3.1.275). Catalysed by acyl phosphate:glycerol-3-phosphate acyltransferase: NIASO_09680.
  D-Ribulose 5-phosphate <=> D-Xylulose 5-phosphate (R01529, EC 5.1.3.1). Catalysed by ribulose-phosphate 3-epimerase: NIASO_12125.
  2-Polyprenyl-6-methoxy-1,4-benzoquinone <=> 2-Polyprenyl-3-methyl-6-methoxy-1,4-benzoquinone. 2-Polyprenyl-6-methoxy-1,4-benzoquinone + S-Adenosyl-L-methionine <=> 2-Polyprenyl-3-methyl-6-methoxy-1,4-benzoquinone + S-Adenosyl-L-homocysteine (R08774). Catalysed by demethylmenaquinone methyltransferase / 2-methoxy-6-polyprenyl-1,4-benzoquinol methylase: NIASO_00260.
  D-Fructose 6-phosphate <=> D-Fructose 1,6-bisphosphate. ATP + D-Fructose 6-phosphate <=> ADP + D-Fructose 1,6-bisphosphate (R00756, EC 2.7.1.11). Catalysed by ATP-dependent phosphofructokinase / diphosphate-dependent phosphofructokinase: NIASO_05310.
  D-Fructose 1,6-bisphosphate <=> Glycerone phosphate + D-Glyceraldehyde 3-phosphate (R01068, EC 4.1.2.13). Catalysed by fructose-bisphosphate aldolase, class II: NIASO_03185; fructose-bisphosphate aldolase, class I: NIASO_00480.
  D-Glyceraldehyde 3-phosphate <=> Glycerone phosphate (R01015, EC 5.3.1.1). Catalysed by triosephosphate isomerase (TIM): tpiA (NIASO_06160).
  D-Glyceraldehyde 3-phosphate <=> 3-Phospho-D-glyceroyl phosphate. D-Glyceraldehyde 3-phosphate + Orthophosphate + NAD+ <=> 3-Phospho-D-glyceroyl phosphate + NADH + H+ (R01061, EC 1.2.1.12). Catalysed by glyceraldehyde 3-phosphate dehydrogenase (phosphorylating): NIASO_10340.
  D-Glyceraldehyde 3-phosphate + D-Fructose 6-phosphate <=> D-Erythrose 4-phosphate + D-Xylulose 5-phosphate. D-Fructose 6-phosphate + D-Glyceraldehyde 3-phosphate <=> D-Erythrose 4-phosphate + D-Xylulose 5-phosphate (R01067, EC 2.2.1.1). Catalysed by transketolase: NIASO_12275, NIASO_17675, NIASO_20110, NIASO_20115.
  D-Glyceraldehyde 3-phosphate + Sedoheptulose 7-phosphate <=> D-Xylulose 5-phosphate + D-Ribose 5-phosphate. Sedoheptulose 7-phosphate + D-Glyceraldehyde 3-phosphate <=> D-Ribose 5-phosphate + D-Xylulose 5-phosphate (R01641, EC 2.2.1.1). Catalysed by transketolase: NIASO_12275, NIASO_17675, NIASO_20110, NIASO_20115.
  D-Ribose 5-phosphate <=> 5-Phospho-alpha-D-ribose 1-diphosphate. ATP + D-Ribose 5-phosphate <=> AMP + 5-Phospho-alpha-D-ribose 1-diphosphate (R01049, EC 2.7.6.1). Catalysed by ribose-phosphate pyrophosphokinase: NIASO_03210.
  D-Ribose 5-phosphate <=> D-Ribulose 5-phosphate (R01056, EC 5.3.1.6). Catalysed by ribose 5-phosphate isomerase A: NIASO_12440; ribose 5-phosphate isomerase B: NIASO_17845.
  D-Glyceraldehyde 3-phosphate + Sedoheptulose 7-phosphate <=> D-Erythrose 4-phosphate + D-Fructose 6-phosphate. Sedoheptulose 7-phosphate + D-Glyceraldehyde 3-phosphate <=> D-Erythrose 4-phosphate + D-Fructose 6-phosphate (R08575, EC 2.2.1.2). Catalysed by transaldolase: NIASO_18230.
  D-Fructose 6-phosphate <=> D-Fructose 1,6-bisphosphate. Diphosphate + D-Fructose 6-phosphate <=> Orthophosphate + D-Fructose 1,6-bisphosphate (R00764, EC 2.7.1.90). Catalysed by ATP-dependent phosphofructokinase / diphosphate-dependent phosphofructokinase: NIASO_05310.
  2-Oxoadipate <=> Glutaryl-CoA. 2-Oxoadipate + CoA + NAD+ <=> Glutaryl-CoA + CO2 + NADH + H+ (R01933, EC 1.2.1.-). Catalysed by dihydrolipoyl dehydrogenase: NIASO_08945; 2-oxoglutarate dehydrogenase E2 component (dihydrolipoamide succinyltransferase): NIASO_00345, NIASO_03875.
  Glutaryl-CoA <=> Crotonoyl-CoA. Glutaryl-CoA + Electron-transferring flavoprotein <=> Crotonoyl-CoA + Reduced electron-transferring flavoprotein + CO2 (R02488, EC 1.3.8.6). Catalysed by glutaryl-CoA dehydrogenase: NIASO_00065.
  Indole <=> L-Tryptophan. L-Serine + Indole <=> L-Tryptophan + H2O (R00674, EC 4.2.1.20). Catalysed by tryptophan synthase alpha chain: NIASO_19130; tryptophan synthase beta chain: NIASO_19125; tryptophan synthase beta chain: NIASO_04740.
  L-Arginine <=> L-Citrulline. L-Arginine + H2O <=> L-Citrulline + Ammonia (R00552, EC 3.5.3.6). Catalysed by arginine deiminase: NIASO_07955.
  L-Arginine <=> Agmatine. L-Arginine <=> Agmatine + CO2 (R00566, EC 4.1.1.19). Catalysed by arginine decarboxylase: NIASO_01375.
  Agmatine <=> Putrescine. Agmatine + H2O <=> Putrescine + Urea (R01157, EC 3.5.3.11). Catalysed by agmatinase: NIASO_00155.
  Prephenate <=> 3-(4-Hydroxyphenyl)pyruvate. Prephenate + NAD+ <=> 3-(4-Hydroxyphenyl)pyruvate + CO2 + NADH + H+ (R01728, EC 1.3.1.12). Catalysed by prephenate dehydrogenase: NIASO_01120.
  Isocitrate <=> Oxalosuccinate. Isocitrate + NADP+ <=> Oxalosuccinate + NADPH + H+ (R01899, EC 1.1.1.42). Catalysed by isocitrate dehydrogenase: NIASO_03165, NIASO_07345.
  Oxalosuccinate <=> 2-Oxoglutarate. Oxalosuccinate <=> 2-Oxoglutarate + CO2 (R00268, EC 1.1.1.42). Catalysed by isocitrate dehydrogenase: NIASO_03165, NIASO_07345.
  (S)-Malate <=> Oxaloacetate. (S)-Malate + Quinone <=> Oxaloacetate + Hydroquinone (R00361, EC 1.1.5.4). Catalysed by malate dehydrogenase (quinone): NIASO_20515.
  (S)-Malate <=> Fumarate. (S)-Malate <=> Fumarate + H2O (R01082, EC 4.2.1.2). Catalysed by fumarate hydratase, class II: NIASO_17030.
  D-Glucose 1-phosphate <=> alpha-D-Glucose 6-phosphate (R00959, EC 5.4.2.2). Catalysed by phosphoglucomutase: NIASO_07675.
  alpha-D-Glucose 6-phosphate <=> beta-D-Glucose 6-phosphate (R02739, EC 5.3.1.9). Catalysed by glucose-6-phosphate isomerase: pgi (NIASO_05445).
  beta-D-Glucose 6-phosphate <=> D-Glucono-1,5-lactone 6-phosphate. beta-D-Glucose 6-phosphate + NADP+ <=> D-Glucono-1,5-lactone 6-phosphate + NADPH + H+ (R02736, EC 1.1.1.363, 1.1.1.49). Catalysed by glucose-6-phosphate 1-dehydrogenase: NIASO_13660, NIASO_18330.
  D-Glucono-1,5-lactone 6-phosphate <=> 6-Phospho-D-gluconate. D-Glucono-1,5-lactone 6-phosphate + H2O <=> 6-Phospho-D-gluconate (R02035, EC 3.1.1.31). Catalysed by 6-phosphogluconolactonase: NIASO_13665; 6-phosphogluconolactonase: NIASO_06825.
  6-Phospho-D-gluconate <=> D-Ribulose 5-phosphate. 6-Phospho-D-gluconate + NADP+ <=> D-Ribulose 5-phosphate + CO2 + NADPH + H+ (R01528, EC 1.1.1.44). Catalysed by 6-phosphogluconate dehydrogenase: NIASO_13655, NIASO_16595.
  6-Phospho-D-gluconate <=> D-Ribulose 5-phosphate. 6-Phospho-D-gluconate + NAD+ <=> D-Ribulose 5-phosphate + CO2 + NADH + H+ (R10221, EC 1.1.1.343). Catalysed by 6-phosphogluconate dehydrogenase: NIASO_13655, NIASO_16595.
  beta-D-Glucose 6-phosphate <=> D-Glucono-1,5-lactone 6-phosphate. beta-D-Glucose 6-phosphate + NAD+ <=> D-Glucono-1,5-lactone 6-phosphate + NADH + H+ (R10907, EC 1.1.1.363). Catalysed by glucose-6-phosphate 1-dehydrogenase: NIASO_13660, NIASO_18330.
  alpha-D-Glucose 6-phosphate <=> beta-D-Fructose 6-phosphate (R02740, EC 5.3.1.9). Catalysed by glucose-6-phosphate isomerase: pgi.
  alpha-D-Glucose 6-phosphate <=> D-Fructose 6-phosphate (R13199, EC 5.3.1.9). Catalysed by glucose-6-phosphate isomerase: pgi.
  D-Glucose 1-phosphate <=> D-Glucose 6-phosphate (R08639, EC 5.4.2.2). Catalysed by phosphoglucomutase: NIASO_07675.
  D-Glucose 6-phosphate <=> D-Glucose. ATP + D-Glucose <=> ADP + D-Glucose 6-phosphate (R00299, EC 2.7.1.2). Catalysed by glucokinase: NIASO_08780, NIASO_15710, NIASO_15750, NIASO_16385.
  D-Glucono-1,5-lactone <=> D-Gluconic acid. D-Glucono-1,5-lactone + H2O <=> D-Gluconic acid (R01519, EC 3.1.1.17). Catalysed by gluconolactonase: NIASO_04255, NIASO_06245.
  D-Gluconic acid <=> 6-Phospho-D-gluconate. ATP + D-Gluconic acid <=> ADP + 6-Phospho-D-gluconate (R01737, EC 2.7.1.12). Catalysed by gluconokinase: idnK (NIASO_18915).
  D-Glucose <=> D-Glucono-1,5-lactone. D-Glucose + Ubiquinone <=> D-Glucono-1,5-lactone + Ubiquinol (R06620, EC 1.1.5.2). Catalysed by quinoprotein glucose dehydrogenase: NIASO_12300.
  D-Glucose 6-phosphate <=> D-Fructose 6-phosphate (R00771, EC 5.3.1.9). Catalysed by glucose-6-phosphate isomerase: pgi.
  1D-myo-Inositol 3-phosphate <=> myo-Inositol. 1D-myo-Inositol 3-phosphate + H2O <=> myo-Inositol + Orthophosphate (R01187, EC 3.1.3.25). Catalysed by myo-inositol-1(or 4)-monophosphatase: NIASO_16285.
  Starch <=> D-Glucose 1-phosphate. Starch + Orthophosphate <=> Amylose + D-Glucose 1-phosphate (R02111, EC 2.4.1.1). Catalysed by glycogen phosphorylase: NIASO_08725; 4-alpha-glucanotransferase: NIASO_07145.
  Starch <=> Maltose + Dextrin. Starch <=> Dextrin + Maltose (R02112, EC 3.2.1.1). Catalysed by alpha-amylase: NIASO_08715.
  Maltodextrin <=> Maltose. Maltodextrin + H2O <=> Maltose (R11262, EC 3.2.1.1). Catalysed by alpha-amylase: NIASO_08715.
  L-Homoserine <=> O-Succinyl-L-homoserine. Succinyl-CoA + L-Homoserine <=> CoA + O-Succinyl-L-homoserine (R01777, EC 2.3.1.46). Catalysed by homoserine O-acetyltransferase/O-succinyltransferase: NIASO_07860.
  Succinate <=> Succinyl-CoA. ATP + Succinate + CoA <=> ADP + Orthophosphate + Succinyl-CoA (R00405, EC 6.2.1.5). Catalysed by succinyl-CoA synthetase alpha subunit: NIASO_18450; succinyl-CoA synthetase beta subunit: sucC (NIASO_00210).
  Succinate <=> Fumarate. Quinone + Succinate <=> Hydroquinone + Fumarate (R02164, EC 1.3.5.1). Catalysed by succinate dehydrogenase flavoprotein subunit: sdhA (NIASO_11920); succinate dehydrogenase iron-sulfur subunit: NIASO_11930; succinate dehydrogenase cytochrome b subunit: NIASO_11915.
  L-Threonine <=> Glycine. L-Threonine <=> Glycine + Acetaldehyde (R00751, EC 4.1.2.48). Catalysed by threonine aldolase: NIASO_05440.
  L-Threonine <=> 2-Oxobutanoate. L-Threonine <=> 2-Oxobutanoate + Ammonia (R00996, EC 4.3.1.19). Catalysed by threonine dehydratase: NIASO_19410.
  beta-Citronellol <=> (R)-(+)-Citronellal. beta-Citronellol + NAD+ <=> (R)-(+)-Citronellal + NADH + H+ (R10125, EC 1.1.1.-). Catalysed by citronellol/citronellal dehydrogenase: NIASO_14910.
  Penicillin <=> 6-Aminopenicillanate. Penicillin + H2O <=> Carboxylate + 6-Aminopenicillanate (R02170, EC 3.5.1.11). Catalysed by penicillin G amidase: NIASO_04605.
  Fe-coproporphyrin III <=> Coproporphyrin III. Fe-coproporphyrin III + 2 H+ <=> Coproporphyrin III + Fe2+ (R11329, EC 4.99.1.9). Catalysed by protoporphyrin/coproporphyrin ferrochelatase: NIASO_14235.
  Aminofructose 6-phosphate <=> Iminoerythrose 4-phosphate. Aminofructose 6-phosphate + D-Ribose 5-phosphate <=> Iminoerythrose 4-phosphate + Sedoheptulose 7-phosphate (R06590, EC 2.2.1.1). Catalysed by transketolase: NIASO_12275, NIASO_17675, NIASO_20110, NIASO_20115.
  AMP <=> ADP. ATP + AMP <=> 2 ADP (R00127, EC 2.7.4.3). Catalysed by adenylate kinase: NIASO_14595, NIASO_17440.
  IMP <=> 1-(5'-Phosphoribosyl)-5-formamido-4-imidazolecarboxamide. IMP + H2O <=> 1-(5'-Phosphoribosyl)-5-formamido-4-imidazolecarboxamide (R01127, EC 3.5.4.10). Catalysed by phosphoribosylaminoimidazolecarboxamide formyltransferase / IMP cyclohydrolase: NIASO_13380.
  IMP <=> Xanthosine 5'-phosphate. IMP + NAD+ + H2O <=> Xanthosine 5'-phosphate + NADH + H+ (R01130, EC 1.1.1.205). Catalysed by IMP dehydrogenase: NIASO_18335.
  Xanthosine 5'-phosphate <=> Xanthine. Xanthosine 5'-phosphate + Diphosphate <=> Xanthine + 5-Phospho-alpha-D-ribose 1-diphosphate (R02142, EC 2.4.2.8). Catalysed by hypoxanthine phosphoribosyltransferase: NIASO_09920.
  Xanthosine 5'-phosphate <=> Xanthosine. Xanthosine 5'-phosphate + H2O <=> Xanthosine + Orthophosphate (R02719, EC 3.1.3.5). Catalysed by 5'-nucleotidase: NIASO_09855; 5'/3'-nucleotidase: NIASO_18525.
  Xanthosine <=> Xanthine. Xanthosine + Orthophosphate <=> Xanthine + alpha-D-Ribose 1-phosphate (R02297, EC 2.4.2.1). Catalysed by purine-nucleoside phosphorylase: NIASO_00215.
  L-Asparagine <=> L-Aspartate. L-Asparagine + H2O <=> L-Aspartate + Ammonia (R00485, EC 3.5.1.1). Catalysed by L-asparaginase: NIASO_16730; L-asparaginase / beta-aspartyl-peptidase: NIASO_21015.
  Sulfate <=> Adenylyl sulfate. ATP + Sulfate <=> Diphosphate + Adenylyl sulfate (R00529, EC 2.7.7.4). Catalysed by sulfate adenylyltransferase subunit 1: NIASO_18150; sulfate adenylyltransferase subunit 2: NIASO_18155.
  N-Acetylornithine <=> L-Ornithine. N-Acetylornithine + H2O <=> Acetate + L-Ornithine (R00669, EC 3.5.1.16). Catalysed by acetylornithine deacetylase: NIASO_17585.
  Ethanol <=> Acetaldehyde. Ethanol + NADP+ <=> Acetaldehyde + NADPH + H+ (R00746, EC 1.1.1.2). Catalysed by alcohol dehydrogenase (NADP+): NIASO_15815.
  5-Phosphoribosylamine <=> 5-Phospho-alpha-D-ribose 1-diphosphate. 5-Phosphoribosylamine + Diphosphate + L-Glutamate <=> L-Glutamine + 5-Phospho-alpha-D-ribose 1-diphosphate + H2O (R01072, EC 2.4.2.14). Catalysed by amidophosphoribosyltransferase: NIASO_13970.
  L-Leucine <=> 4-Methyl-2-oxopentanoate. L-Leucine + 2-Oxoglutarate <=> 4-Methyl-2-oxopentanoate + L-Glutamate (R01090, EC 2.6.1.42). Catalysed by branched-chain amino acid aminotransferase: NIASO_09465, NIASO_17765, NIASO_19260.
  alpha-D-Glucose <=> beta-D-Glucose (R01602, EC 5.1.3.3). Catalysed by aldose 1-epimerase: NIASO_04775, NIASO_06475.
  beta-D-Glucose <=> beta-D-Glucose 6-phosphate. ATP + beta-D-Glucose <=> ADP + beta-D-Glucose 6-phosphate (R01600, EC 2.7.1.2). Catalysed by glucokinase: NIASO_08780, NIASO_15710, NIASO_15750, NIASO_16385.
  beta-D-Glucose <=> beta-D-Glucose 6-phosphate. Polyphosphate + beta-D-Glucose <=> Polyphosphate + beta-D-Glucose 6-phosphate (R02187, EC 2.7.1.63). Catalysed by polyphosphate glucokinase: NIASO_14020.
  Apo-[acyl-carrier protein] <=> Acyl-carrier protein. CoA + Apo-[acyl-carrier protein] <=> Adenosine 3',5'-bisphosphate + Acyl-carrier protein (R01625, EC 2.7.8.7). Catalysed by holo-[acyl-carrier protein] synthase: NIASO_13300.
  alpha-D-Glucose <=> alpha-D-Glucose 6-phosphate. ATP + alpha-D-Glucose <=> ADP + alpha-D-Glucose 6-phosphate (R01786, EC 2.7.1.2). Catalysed by glucokinase: NIASO_08780, NIASO_15710, NIASO_15750, NIASO_16385.
  alpha-D-Glucose <=> alpha-D-Glucose 6-phosphate. Polyphosphate + alpha-D-Glucose <=> Polyphosphate + alpha-D-Glucose 6-phosphate (R02189, EC 2.7.1.63). Catalysed by polyphosphate glucokinase: NIASO_14020.
  N-Acetylornithine <=> N-Acetyl-L-glutamate 5-semialdehyde. N-Acetylornithine + 2-Oxoglutarate <=> N-Acetyl-L-glutamate 5-semialdehyde + L-Glutamate (R02283, EC 2.6.1.11). Catalysed by acetylornithine/N-succinyldiaminopimelate aminotransferase: NIASO_17605.
  Prunasin <=> Mandelonitrile. Prunasin + H2O <=> Mandelonitrile + D-Glucose (R02558, EC 3.2.1.21). Catalysed by beta-glucosidase: NIASO_01805, NIASO_06590, NIASO_15580, NIASO_15875, NIASO_16715.
  Prunasin <=> Amygdalin. Prunasin + D-Glucose <=> Amygdalin + H2O (R02985, EC 3.2.1.21). Catalysed by beta-glucosidase: NIASO_01805, NIASO_06590, NIASO_15580, NIASO_15875, NIASO_16715.
  (S)-3-Hydroxybutanoyl-CoA <=> Crotonoyl-CoA. (S)-3-Hydroxybutanoyl-CoA <=> Crotonoyl-CoA + H2O (R03026, EC 4.2.1.150). Catalysed by short-chain-enoyl-CoA hydratase: NIASO_17040.
  5-Phosphoribosylamine <=> 5'-Phosphoribosylglycinamide. ATP + 5-Phosphoribosylamine + Glycine <=> ADP + Orthophosphate + 5'-Phosphoribosylglycinamide (R04144, EC 6.3.4.13). Catalysed by phosphoribosylamine---glycine ligase: NIASO_13025.
  5'-Phosphoribosylglycinamide <=> 5'-Phosphoribosyl-N-formylglycinamide. 10-Formyltetrahydrofolate + 5'-Phosphoribosylglycinamide <=> Tetrahydrofolate + 5'-Phosphoribosyl-N-formylglycinamide (R04325, EC 2.1.2.2). Catalysed by phosphoribosylglycinamide formyltransferase 1: NIASO_14330.
  5'-Phosphoribosyl-N-formylglycinamide <=> 2-(Formamido)-N1-(5'-phosphoribosyl)acetamidine. ATP + 5'-Phosphoribosyl-N-formylglycinamide + L-Glutamine + H2O <=> ADP + Orthophosphate + 2-(Formamido)-N1-(5'-phosphoribosyl)acetamidine + L-Glutamate (R04463, EC 6.3.5.3). Catalysed by phosphoribosylformylglycinamidine synthase subunit PurS: NIASO_03100; phosphoribosylformylglycinamidine synthase subunit PurQ / glutaminase: NIASO_11345; phosphoribosylformylglycinamidine synthase subunit PurL: NIASO_00105.
  2-(Formamido)-N1-(5'-phosphoribosyl)acetamidine <=> Aminoimidazole ribotide. ATP + 2-(Formamido)-N1-(5'-phosphoribosyl)acetamidine <=> ADP + Orthophosphate + Aminoimidazole ribotide (R04208, EC 6.3.3.1). Catalysed by phosphoribosylformylglycinamidine cyclo-ligase: NIASO_04810.
  Aminoimidazole ribotide <=> 5-Carboxyamino-1-(5-phospho-D-ribosyl)imidazole. ATP + Aminoimidazole ribotide + HCO3- <=> ADP + Orthophosphate + 5-Carboxyamino-1-(5-phospho-D-ribosyl)imidazole (R07404, EC 6.3.4.18). Catalysed by 5-(carboxyamino)imidazole ribonucleotide synthase: NIASO_00640.
  5-Carboxyamino-1-(5-phospho-D-ribosyl)imidazole <=> 1-(5-Phospho-D-ribosyl)-5-amino-4-imidazolecarboxylate (R07405, EC 5.4.99.18). Catalysed by 5-(carboxyamino)imidazole ribonucleotide mutase: NIASO_01165.
  1-(5-Phospho-D-ribosyl)-5-amino-4-imidazolecarboxylate <=> 1-(5'-Phosphoribosyl)-5-amino-4-(N-succinocarboxamide)-imidazole. ATP + 1-(5-Phospho-D-ribosyl)-5-amino-4-imidazolecarboxylate + L-Aspartate <=> ADP + Orthophosphate + 1-(5'-Phosphoribosyl)-5-amino-4-(N-succinocarboxamide)-imidazole (R04591, EC 6.3.2.6). Catalysed by phosphoribosylaminoimidazole-succinocarboxamide synthase: NIASO_06815.
  1-(5'-Phosphoribosyl)-5-amino-4-(N-succinocarboxamide)-imidazole <=> 1-(5'-Phosphoribosyl)-5-amino-4-imidazolecarboxamide. 1-(5'-Phosphoribosyl)-5-amino-4-(N-succinocarboxamide)-imidazole <=> Fumarate + 1-(5'-Phosphoribosyl)-5-amino-4-imidazolecarboxamide (R04559, EC 4.3.2.2). Catalysed by adenylosuccinate lyase: NIASO_05235.
  1-(5'-Phosphoribosyl)-5-amino-4-imidazolecarboxamide <=> 1-(5'-Phosphoribosyl)-5-formamido-4-imidazolecarboxamide. 10-Formyltetrahydrofolate + 1-(5'-Phosphoribosyl)-5-amino-4-imidazolecarboxamide <=> Tetrahydrofolate + 1-(5'-Phosphoribosyl)-5-formamido-4-imidazolecarboxamide (R04560, EC 2.1.2.3). Catalysed by phosphoribosylaminoimidazolecarboxamide formyltransferase / IMP cyclohydrolase: NIASO_13380.
  2-Octaprenyl-6-methoxy-1,4-benzoquinone <=> 2-Octaprenyl-3-methyl-6-methoxy-1,4-benzoquinone. 2-Octaprenyl-6-methoxy-1,4-benzoquinone + S-Adenosyl-L-methionine <=> 2-Octaprenyl-3-methyl-6-methoxy-1,4-benzoquinone + S-Adenosyl-L-homocysteine (R04990). Catalysed by demethylmenaquinone methyltransferase / 2-methoxy-6-polyprenyl-1,4-benzoquinol methylase: NIASO_00260.
  D-Fructose <=> D-Fructose 6-phosphate. ATP + D-Fructose <=> ADP + D-Fructose 6-phosphate (R00760, EC 2.7.1.4). Catalysed by fructokinase: NIASO_01965, NIASO_12655.
  UDP-glucose <=> Sucrose 6'-phosphate. UDP-glucose + D-Fructose 6-phosphate <=> UDP + Sucrose 6'-phosphate (R00766, EC 2.4.1.14). Catalysed by sucrose-phosphate synthase: NIASO_06600.
  Sucrose <=> D-Fructose. Sucrose + H2O <=> D-Fructose + D-Glucose (R00801, EC 3.2.1.20, 3.2.1.26). Catalysed by alpha-glucosidase: NIASO_04995; beta-fructofuranosidase: NIASO_06595.
  (S)-3-Methyl-2-oxopentanoic acid + Enzyme N6-(lipoyl)lysine <=> [Dihydrolipoyllysine-residue (2-methylpropanoyl)transferase] S-(2-methylbutanoyl)dihydrolipoyllysine + CO2 (R04225, EC 1.2.4.4). Catalysed by 2-oxoisovalerate dehydrogenase E1 component: NIASO_14415.
  Enzyme N6-(dihydrolipoyl)lysine + NAD+ <=> Enzyme N6-(lipoyl)lysine + NADH + H+ (R07618, EC 1.8.1.4). Catalysed by dihydrolipoyl dehydrogenase: NIASO_08945.

Other genes on the map:
  NIASO_07840: phosphate acyltransferase [K03621; EC 2.3.1.274]
  NIASO_13935: hypothetical protein [K21162]
  NIASO_15150: RNA-binding protein [K21162]
  NIASO_18955: RNA-binding protein [K21162]

This pathway is Biosynthesis of secondary metabolites - Niabella soli.
KEGG pathway nso01110

Modules complete in this genome:
  Lysine biosynthesis, DAP aminotransferase pathway, aspartate => lysine (M00527)
  Valine/isoleucine biosynthesis, pyruvate => valine / 2-oxobutanoate => isoleucine (M00019)
  Tryptophan biosynthesis, chorismate => tryptophan (M00023)
  Histidine biosynthesis, PRPP => histidine (M00026)
  Threonine biosynthesis, aspartate => homoserine => threonine (M00018)
  Heme biosynthesis, plants and bacteria, glutamate => heme (M00121)
  Leucine biosynthesis, 2-oxoisovalerate => 2-oxoisocaproate (M00432)
  dTDP-L-Rha biosynthesis, Glc-1P => dTDP-L-Rha (M00793)
